A KEGG organism pathway
Organism: Kinneretia aquatilis (Prokaryotes > Bacteria > Betaproteobacteria > Roseateles)
Derived from the reference map by orthology, which does not show that the pathway is active here.

[Reaction sequence 1]
Step 1: L-Aspartate => 4-Phospho-L-aspartate. ATP + L-Aspartate <=> ADP + 4-Phospho-L-aspartate (R00480, EC 2.7.2.4). Catalysed by aspartate kinase: K9V56_014280.
Step 2: 4-Phospho-L-aspartate => L-Aspartate 4-semialdehyde. L-Aspartate 4-semialdehyde + Orthophosphate + NADP+ <=> 4-Phospho-L-aspartate + NADPH + H+ (R02291, EC 1.2.1.11). Catalysed by aspartate-semialdehyde dehydrogenase: asd (K9V56_010695).
Step 3: L-Aspartate 4-semialdehyde => (2S,4S)-4-Hydroxy-2,3,4,5-tetrahydrodipicolinate. L-Aspartate 4-semialdehyde + Pyruvate <=> (2S,4S)-4-Hydroxy-2,3,4,5-tetrahydrodipicolinate + H2O (R10147, EC 4.3.3.7). Catalysed by 4-hydroxy-tetrahydrodipicolinate synthase: dapA (K9V56_010085).
Step 4: (2S,4S)-4-Hydroxy-2,3,4,5-tetrahydrodipicolinate => 2,3,4,5-Tetrahydrodipicolinate. 2,3,4,5-Tetrahydrodipicolinate + NAD+ + H2O <=> (2S,4S)-4-Hydroxy-2,3,4,5-tetrahydrodipicolinate + NADH + H+ (R04198, EC 1.17.1.8). Catalysed by 4-hydroxy-tetrahydrodipicolinate reductase: dapB (K9V56_021340). Alternatively: 2,3,4,5-Tetrahydrodipicolinate + NADP+ + H2O <=> (2S,4S)-4-Hydroxy-2,3,4,5-tetrahydrodipicolinate + NADPH + H+ (R04199, EC 1.17.1.8). Catalysed by 4-hydroxy-tetrahydrodipicolinate reductase: dapB.
Step 5: 2,3,4,5-Tetrahydrodipicolinate => N-Succinyl-2-L-amino-6-oxoheptanedioate. Succinyl-CoA + 2,3,4,5-Tetrahydrodipicolinate + H2O <=> CoA + N-Succinyl-2-L-amino-6-oxoheptanedioate (R04365, EC 2.3.1.117). Catalysed by 2,3,4,5-tetrahydropyridine-2,6-dicarboxylate N-succinyltransferase: dapD (K9V56_010840).
Step 6: N-Succinyl-2-L-amino-6-oxoheptanedioate => N-Succinyl-LL-2,6-diaminoheptanedioate. N-Succinyl-LL-2,6-diaminoheptanedioate + 2-Oxoglutarate <=> N-Succinyl-2-L-amino-6-oxoheptanedioate + L-Glutamate (R04475, EC 2.6.1.17). Catalysed by acetylornithine/N-succinyldiaminopimelate aminotransferase: K9V56_013980; N-succinyldiaminopimelate aminotransferase: dapC (K9V56_010845).
Step 7: N-Succinyl-LL-2,6-diaminoheptanedioate => LL-2,6-Diaminoheptanedioate. N-Succinyl-LL-2,6-diaminoheptanedioate + H2O <=> Succinate + LL-2,6-Diaminoheptanedioate (R02734, EC 3.5.1.18). Catalysed by succinyl-diaminopimelate desuccinylase: dapE (K9V56_010830).
Step 8: LL-2,6-Diaminoheptanedioate <=> meso-2,6-Diaminoheptanedioate (R02735, EC 5.1.1.7). Catalysed by diaminopimelate epimerase: dapF (K9V56_020160).
Step 9: meso-2,6-Diaminoheptanedioate => L-Lysine. meso-2,6-Diaminoheptanedioate <=> L-Lysine + CO2 (R00451, EC 4.1.1.20). Catalysed by diaminopimelate decarboxylase: lysA (K9V56_006980), K9V56_012760.

[Reaction sequence 2]
Step 1: 5-Phospho-alpha-D-ribose 1-diphosphate => 1-(5-Phospho-D-ribosyl)-ATP. 1-(5-Phospho-D-ribosyl)-ATP + Diphosphate <=> ATP + 5-Phospho-alpha-D-ribose 1-diphosphate (R01071, EC 2.4.2.17). Catalysed by ATP phosphoribosyltransferase: hisG (K9V56_018790); ATP phosphoribosyltransferase regulatory subunit: K9V56_015525.
Step 2: 1-(5-Phospho-D-ribosyl)-ATP => Phosphoribosyl-AMP. 1-(5-Phospho-D-ribosyl)-ATP + H2O <=> Phosphoribosyl-AMP + Diphosphate (R04035, EC 3.6.1.31). Catalysed by phosphoribosyl-ATP pyrophosphohydrolase: K9V56_017195.
Step 3: Phosphoribosyl-AMP => 5-(5-Phospho-D-ribosylaminoformimino)-1-(5-phosphoribosyl)-imidazole-4-carboxamide. Phosphoribosyl-AMP + H2O <=> 5-(5-Phospho-D-ribosylaminoformimino)-1-(5-phosphoribosyl)-imidazole-4-carboxamide (R04037, EC 3.5.4.19). Catalysed by phosphoribosyl-AMP cyclohydrolase: hisI (K9V56_017200).
Step 4: 5-(5-Phospho-D-ribosylaminoformimino)-1-(5-phosphoribosyl)-imidazole-4-carboxamide <=> N-(5'-Phospho-D-1'-ribulosylformimino)-5-amino-1-(5''-phospho-D-ribosyl)-4-imidazolecarboxamide (R04640, EC 5.3.1.16). Catalysed by phosphoribosylformimino-5-aminoimidazole carboxamide ribotide isomerase: hisA (K9V56_018745).
Step 5: N-(5'-Phospho-D-1'-ribulosylformimino)-5-amino-1-(5''-phospho-D-ribosyl)-4-imidazolecarboxamide => D-erythro-1-(Imidazol-4-yl)glycerol 3-phosphate. N-(5'-Phospho-D-1'-ribulosylformimino)-5-amino-1-(5''-phospho-D-ribosyl)-4-imidazolecarboxamide + L-Glutamine <=> D-erythro-1-(Imidazol-4-yl)glycerol 3-phosphate + 1-(5'-Phosphoribosyl)-5-amino-4-imidazolecarboxamide + L-Glutamate (R04558, EC 4.3.2.10). Catalysed by imidazole glycerol-phosphate synthase subunit HisF: K9V56_016780, hisF (K9V56_018740), K9V56_020850; imidazole glycerol-phosphate synthase subunit HisH: hisH (K9V56_016775), hisH (K9V56_018750), hisH (K9V56_020855).
Step 6: D-erythro-1-(Imidazol-4-yl)glycerol 3-phosphate => 3-(Imidazol-4-yl)-2-oxopropyl phosphate. D-erythro-1-(Imidazol-4-yl)glycerol 3-phosphate <=> 3-(Imidazol-4-yl)-2-oxopropyl phosphate + H2O (R03457, EC 4.2.1.19). Catalysed by imidazoleglycerol-phosphate dehydratase: hisB (K9V56_018755).
Step 7: 3-(Imidazol-4-yl)-2-oxopropyl phosphate => L-Histidinol phosphate. L-Histidinol phosphate + 2-Oxoglutarate <=> 3-(Imidazol-4-yl)-2-oxopropyl phosphate + L-Glutamate (R03243, EC 2.6.1.9). Catalysed by histidinol-phosphate aminotransferase: K9V56_018680, hisC (K9V56_018760).
Step 8: L-Histidinol phosphate => L-Histidinol. L-Histidinol phosphate + H2O <=> L-Histidinol + Orthophosphate (R03013, EC 3.1.3.15). Catalysed by histidinol-phosphatase: K9V56_013935.
Step 9: L-Histidinol => L-Histidinal. L-Histidinol + NAD+ <=> L-Histidinal + NADH + H+ (R03012, EC 1.1.1.23). Catalysed by histidinol dehydrogenase: hisD (K9V56_018785).
Step 10: L-Histidinal => L-Histidine. L-Histidinal + H2O + NAD+ <=> L-Histidine + NADH + H+ (R01163, EC 1.1.1.23). Catalysed by histidinol dehydrogenase: hisD.

[Reaction sequence 3]
Step 1: Phosphoenolpyruvate + D-Erythrose 4-phosphate => 2-Dehydro-3-deoxy-D-arabino-heptonate 7-phosphate. Phosphoenolpyruvate + D-Erythrose 4-phosphate + H2O <=> 2-Dehydro-3-deoxy-D-arabino-heptonate 7-phosphate + Orthophosphate (R01826, EC 2.5.1.54). Catalysed by 3-deoxy-7-phosphoheptulonate synthase: K9V56_004825, K9V56_010170.
Step 2: 2-Dehydro-3-deoxy-D-arabino-heptonate 7-phosphate => 3-Dehydroquinate. 2-Dehydro-3-deoxy-D-arabino-heptonate 7-phosphate <=> 3-Dehydroquinate + Orthophosphate (R03083, EC 4.2.3.4). Catalysed by 3-dehydroquinate synthase: aroB (K9V56_005065).
Step 3: 3-Dehydroquinate => 3-Dehydroshikimate. 3-Dehydroquinate <=> 3-Dehydroshikimate + H2O (R03084, EC 4.2.1.10). Catalysed by 3-dehydroquinate dehydratase II: aroQ (K9V56_017545).
Step 4: 3-Dehydroshikimate => Shikimate. Shikimate + NADP+ <=> 3-Dehydroshikimate + NADPH + H+ (R02413, EC 1.1.1.25). Catalysed by shikimate dehydrogenase: aroE (K9V56_017525).
Step 5: Shikimate => Shikimate 3-phosphate. ATP + Shikimate <=> ADP + Shikimate 3-phosphate (R02412, EC 2.7.1.71). Catalysed by shikimate kinase: K9V56_005060.
Step 6: Shikimate 3-phosphate => 5-O-(1-Carboxyvinyl)-3-phosphoshikimate. Phosphoenolpyruvate + Shikimate 3-phosphate <=> Orthophosphate + 5-O-(1-Carboxyvinyl)-3-phosphoshikimate (R03460, EC 2.5.1.19). Catalysed by 3-phosphoshikimate 1-carboxyvinyltransferase: K9V56_013425.
Step 7: 5-O-(1-Carboxyvinyl)-3-phosphoshikimate => Chorismate. 5-O-(1-Carboxyvinyl)-3-phosphoshikimate <=> Chorismate + Orthophosphate (R01714, EC 4.2.3.5). Catalysed by chorismate synthase: aroC (K9V56_012240).

[Reaction sequence 4]
Step 1: Chorismate => Anthranilate. Chorismate + Ammonia <=> Anthranilate + Pyruvate + H2O (R00985, EC 4.1.3.27). Catalysed by anthranilate synthase component I: trpE (K9V56_003570); anthranilate synthase component II: K9V56_003575. Alternatively: Chorismate + L-Glutamine <=> Anthranilate + Pyruvate + L-Glutamate (R00986, EC 4.1.3.27). Catalysed by anthranilate synthase component I: trpE; anthranilate synthase component II: K9V56_003575.
Step 2: Anthranilate => N-(5-Phospho-D-ribosyl)anthranilate. N-(5-Phospho-D-ribosyl)anthranilate + Diphosphate <=> Anthranilate + 5-Phospho-alpha-D-ribose 1-diphosphate (R01073, EC 2.4.2.18). Catalysed by anthranilate phosphoribosyltransferase: trpD (K9V56_003585).
Step 3: N-(5-Phospho-D-ribosyl)anthranilate <=> 1-(2-Carboxyphenylamino)-1-deoxy-D-ribulose 5-phosphate (R03509, EC 5.3.1.24). Catalysed by phosphoribosylanthranilate isomerase: K9V56_010710.
Step 4: 1-(2-Carboxyphenylamino)-1-deoxy-D-ribulose 5-phosphate => Indoleglycerol phosphate. 1-(2-Carboxyphenylamino)-1-deoxy-D-ribulose 5-phosphate <=> Indoleglycerol phosphate + CO2 + H2O (R03508, EC 4.1.1.48). Catalysed by indole-3-glycerol phosphate synthase: trpC (K9V56_003590).
Step 5: Indoleglycerol phosphate => L-Tryptophan. L-Serine + Indoleglycerol phosphate <=> L-Tryptophan + D-Glyceraldehyde 3-phosphate + H2O (R02722, EC 4.2.1.20). Catalysed by tryptophan synthase alpha chain: trpA (K9V56_010720); tryptophan synthase beta chain: trpB (K9V56_010715).

[Reaction sequence 5]
Step 1: Glycerone phosphate <=> D-Glyceraldehyde 3-phosphate. D-Glyceraldehyde 3-phosphate <=> Glycerone phosphate (R01015, EC 5.3.1.1). Catalysed by triosephosphate isomerase (TIM): tpiA (K9V56_012435).
Step 2: D-Glyceraldehyde 3-phosphate <=> 3-Phospho-D-glyceroyl phosphate. D-Glyceraldehyde 3-phosphate + Orthophosphate + NAD+ <=> 3-Phospho-D-glyceroyl phosphate + NADH + H+ (R01061, EC 1.2.1.12). Catalysed by glyceraldehyde 3-phosphate dehydrogenase (phosphorylating): gap (K9V56_020730).
Step 3: 3-Phospho-D-glyceroyl phosphate <=> 3-Phospho-D-glycerate. ATP + 3-Phospho-D-glycerate <=> ADP + 3-Phospho-D-glyceroyl phosphate (R01512, EC 2.7.2.3). Catalysed by phosphoglycerate kinase: K9V56_020375.
Step 4: 3-Phospho-D-glycerate <=> 2-Phospho-D-glycerate. 2-Phospho-D-glycerate <=> 3-Phospho-D-glycerate (R01518, EC 5.4.2.11). Catalysed by 2,3-bisphosphoglycerate-dependent phosphoglycerate mutase: gpmA (K9V56_017065); 2,3-bisphosphoglycerate-dependent phosphoglycerate mutase: K9V56_020485.
Step 5: 2-Phospho-D-glycerate <=> Phosphoenolpyruvate. 2-Phospho-D-glycerate <=> Phosphoenolpyruvate + H2O (R00658, EC 4.2.1.11). Catalysed by enolase 1/2/3: eno (K9V56_012630).
Step 6: Phosphoenolpyruvate => Pyruvate. ATP + Pyruvate <=> ADP + Phosphoenolpyruvate (R00200, EC 2.7.1.40). Catalysed by pyruvate kinase: pyk (K9V56_020360).

[Reaction sequence 6]
Step 1: L-Aspartate => 4-Phospho-L-aspartate. Reaction R00480 (K9V56_014280), as in step 1 of reaction sequence 1.
Step 2: 4-Phospho-L-aspartate => L-Aspartate 4-semialdehyde. Reaction R02291 (asd), as in step 2 of reaction sequence 1.
Step 3: L-Aspartate 4-semialdehyde => L-Homoserine. L-Homoserine + NAD+ <=> L-Aspartate 4-semialdehyde + NADH + H+ (R01773, EC 1.1.1.3). Catalysed by homoserine dehydrogenase: K9V56_014880. Alternatively: L-Homoserine + NADP+ <=> L-Aspartate 4-semialdehyde + NADPH + H+ (R01775, EC 1.1.1.3). Catalysed by homoserine dehydrogenase: K9V56_014880.
Step 4: L-Homoserine => O-Phospho-L-homoserine. ATP + L-Homoserine <=> ADP + O-Phospho-L-homoserine (R01771, EC 2.7.1.39). Catalysed by homoserine kinase type II: K9V56_007160.
Step 5: O-Phospho-L-homoserine => L-Threonine. O-Phospho-L-homoserine + H2O <=> L-Threonine + Orthophosphate (R01466, EC 4.2.3.1). Catalysed by threonine synthase: thrC (K9V56_014875).

[Reaction sequence 7]
Step 1: L-Glutamate => N-Acetyl-L-glutamate. Acetyl-CoA + L-Glutamate <=> CoA + N-Acetyl-L-glutamate (R00259, EC 2.3.1.1). Catalysed by glutamate N-acetyltransferase / amino-acid N-acetyltransferase: argJ (K9V56_016555); amino-acid N-acetyltransferase: argA (K9V56_015260).
Step 2: N-Acetyl-L-glutamate => N-Acetyl-L-glutamate 5-phosphate. ATP + N-Acetyl-L-glutamate <=> ADP + N-Acetyl-L-glutamate 5-phosphate (R02649, EC 2.7.2.8). Catalysed by acetylglutamate kinase: argB (K9V56_017230).
Step 3: N-Acetyl-L-glutamate 5-phosphate => N-Acetyl-L-glutamate 5-semialdehyde. N-Acetyl-L-glutamate 5-semialdehyde + Orthophosphate + NADP+ <=> N-Acetyl-L-glutamate 5-phosphate + NADPH + H+ (R03443, EC 1.2.1.38). Catalysed by N-acetyl-gamma-glutamyl-phosphate reductase: argC (K9V56_000110).
Step 4: N-Acetyl-L-glutamate 5-semialdehyde => N-Acetylornithine. N-Acetylornithine + 2-Oxoglutarate <=> N-Acetyl-L-glutamate 5-semialdehyde + L-Glutamate (R02283, EC 2.6.1.11). Catalysed by acetylornithine/N-succinyldiaminopimelate aminotransferase: K9V56_013980.
Step 5: N-Acetylornithine => L-Ornithine. N-Acetylornithine + L-Glutamate <=> L-Ornithine + N-Acetyl-L-glutamate (R02282, EC 2.3.1.35). Catalysed by glutamate N-acetyltransferase / amino-acid N-acetyltransferase: argJ.

[Reaction sequence 8]
Step 1: D-Fructose 6-phosphate + D-Glyceraldehyde 3-phosphate <=> D-Erythrose 4-phosphate + D-Xylulose 5-phosphate (R01067, EC 2.2.1.1). Catalysed by transketolase: tkt (K9V56_020740).
Step 2: D-Erythrose 4-phosphate + D-Fructose 6-phosphate <=> Sedoheptulose 7-phosphate + D-Glyceraldehyde 3-phosphate. Sedoheptulose 7-phosphate + D-Glyceraldehyde 3-phosphate <=> D-Erythrose 4-phosphate + D-Fructose 6-phosphate (R08575, EC 2.2.1.2). Catalysed by transaldolase: tal (K9V56_005165).
Step 3: Sedoheptulose 7-phosphate + D-Glyceraldehyde 3-phosphate <=> D-Ribose 5-phosphate + D-Xylulose 5-phosphate (R01641, EC 2.2.1.1). Catalysed by transketolase: tkt.
Step 4: D-Xylulose 5-phosphate <=> D-Ribulose 5-phosphate. D-Ribulose 5-phosphate <=> D-Xylulose 5-phosphate (R01529, EC 5.1.3.1). Catalysed by ribulose-phosphate 3-epimerase: rpe (K9V56_003515).
Step 5: D-Ribulose 5-phosphate <=> D-Ribose 5-phosphate. D-Ribose 5-phosphate <=> D-Ribulose 5-phosphate (R01056, EC 5.3.1.6). Catalysed by ribose 5-phosphate isomerase A: rpiA (K9V56_010190).

[Reaction sequence 9]
Step 1: 3-Phospho-D-glycerate <=> 3-Phosphonooxypyruvate. 3-Phospho-D-glycerate + NAD+ <=> 3-Phosphonooxypyruvate + NADH + H+ (R01513, EC 1.1.1.95). Catalysed by D-3-phosphoglycerate dehydrogenase / 2-oxoglutarate reductase: K9V56_010485, K9V56_013560.
Step 2: 3-Phosphonooxypyruvate <=> O-Phospho-L-serine. O-Phospho-L-serine + 2-Oxoglutarate <=> 3-Phosphonooxypyruvate + L-Glutamate (R04173, EC 2.6.1.52). Catalysed by phosphoserine aminotransferase: serC (K9V56_013410).
Step 3: O-Phospho-L-serine => L-Serine. O-Phospho-L-serine + H2O <=> L-Serine + Orthophosphate (R00582, EC 3.1.3.3). Catalysed by phosphoserine phosphatase: serB (K9V56_014675).

[Reaction sequence 10]
Step 1: Chorismate <=> Prephenate (R01715, EC 5.4.99.5). Catalysed by chorismate mutase / prephenate dehydratase: pheA (K9V56_013415).
Step 2: Prephenate => Phenylpyruvate. Prephenate <=> Phenylpyruvate + H2O + CO2 (R01373, EC 4.2.1.51). Catalysed by chorismate mutase / prephenate dehydratase: pheA.
Step 3: Phenylpyruvate => L-Phenylalanine. L-Phenylalanine + 2-Oxoglutarate <=> Phenylpyruvate + L-Glutamate (R00694, EC 2.6.1.57, 2.6.1.9). Catalysed by histidinol-phosphate aminotransferase: K9V56_018680, hisC; aromatic-amino-acid transaminase: K9V56_001170, K9V56_012505.

[Reaction sequence 11]
Step 1: Chorismate => Prephenate. Reaction R01715 (pheA), as in step 1 of reaction sequence 10.
Step 2: Prephenate => 3-(4-Hydroxyphenyl)pyruvate. Prephenate + NAD+ <=> 3-(4-Hydroxyphenyl)pyruvate + CO2 + NADH + H+ (R01728, EC 1.3.1.12). Catalysed by prephenate dehydrogenase: K9V56_013420.
Step 3: 3-(4-Hydroxyphenyl)pyruvate => L-Tyrosine. L-Tyrosine + 2-Oxoglutarate <=> 3-(4-Hydroxyphenyl)pyruvate + L-Glutamate (R00734, EC 2.6.1.57, 2.6.1.9). Catalysed by histidinol-phosphate aminotransferase: K9V56_018680, hisC; aromatic-amino-acid transaminase: K9V56_001170, K9V56_012505.

[Reaction sequence 12]
Step 1: Oxaloacetate + Acetyl-CoA => Citrate. Citrate + CoA <=> Acetyl-CoA + H2O + Oxaloacetate (R00351, EC 2.3.3.1). Catalysed by citrate synthase: gltA (K9V56_010400).
Step 2: Citrate => Isocitrate. Citrate <=> cis-Aconitate + H2O (R01325, EC 4.2.1.3). Catalysed by aconitate hydratase 2 / 2-methylisocitrate dehydratase: acnB (K9V56_009895); aconitate hydratase A / 2-methylisocitrate dehydratase: acnA (K9V56_009395). Then: Isocitrate <=> cis-Aconitate + H2O (R01900, EC 4.2.1.3). Catalysed by aconitate hydratase 2 / 2-methylisocitrate dehydratase: acnB; aconitate hydratase A / 2-methylisocitrate dehydratase: acnA. Alternatively: Citrate <=> Isocitrate (R01324, EC 4.2.1.3). Catalysed by aconitate hydratase 2 / 2-methylisocitrate dehydratase: acnB; aconitate hydratase A / 2-methylisocitrate dehydratase: acnA.
Step 3: Isocitrate => 2-Oxoglutarate. Isocitrate + NADP+ <=> Oxalosuccinate + NADPH + H+ (R01899, EC 1.1.1.42). Catalysed by isocitrate dehydrogenase: icd (K9V56_014345), K9V56_014350. Then: Oxalosuccinate <=> 2-Oxoglutarate + CO2 (R00268, EC 1.1.1.42). Catalysed by isocitrate dehydrogenase: icd, K9V56_014350. Alternatively: Isocitrate + NADP+ <=> 2-Oxoglutarate + CO2 + NADPH + H+ (R00267, EC 1.1.1.42). Catalysed by isocitrate dehydrogenase: icd, K9V56_014350.

[Reaction sequence 13]
Step 1: L-Glutamate => L-Glutamyl 5-phosphate. ATP + L-Glutamate <=> ADP + L-Glutamyl 5-phosphate (R00239, EC 2.7.2.11). Catalysed by glutamate 5-kinase: proB (K9V56_017750).
Step 2: L-Glutamyl 5-phosphate => L-Glutamate 5-semialdehyde. L-Glutamate 5-semialdehyde + Orthophosphate + NADP+ <=> L-Glutamyl 5-phosphate + NADPH + H+ (R03313, EC 1.2.1.41). Catalysed by glutamate-5-semialdehyde dehydrogenase: K9V56_020670.
Step 3: L-Glutamate 5-semialdehyde => (S)-1-Pyrroline-5-carboxylate. L-Glutamate 5-semialdehyde <=> (S)-1-Pyrroline-5-carboxylate + H2O (R03314). Non-enzymatic.
Step 4: (S)-1-Pyrroline-5-carboxylate => L-Proline. L-Proline + NADP+ <=> (S)-1-Pyrroline-5-carboxylate + NADPH + H+ (R01251, EC 1.5.1.2). Catalysed by pyrroline-5-carboxylate reductase: proC (K9V56_000605).

[Reaction sequence 14]
Step 1: Carbamoyl phosphate + L-Ornithine => L-Citrulline. Carbamoyl phosphate + L-Ornithine <=> Orthophosphate + L-Citrulline (R01398, EC 2.1.3.3). Catalysed by ornithine carbamoyltransferase: argF (K9V56_013985).
Step 2: L-Citrulline + L-Aspartate => N-(L-Arginino)succinate. ATP + L-Citrulline + L-Aspartate <=> AMP + Diphosphate + N-(L-Arginino)succinate (R01954, EC 6.3.4.5). Catalysed by argininosuccinate synthase: argG (K9V56_013680).
Step 3: N-(L-Arginino)succinate => L-Arginine + Fumarate. N-(L-Arginino)succinate <=> Fumarate + L-Arginine (R01086, EC 4.3.2.1). Catalysed by argininosuccinate lyase: argH (K9V56_008345).

[Reaction sequence 15]
Step 1: L-Serine => O-Acetyl-L-serine. L-Serine + Acetyl-CoA <=> O-Acetyl-L-serine + CoA (R00586, EC 2.3.1.30). Catalysed by serine O-acetyltransferase: cysE (K9V56_012595), K9V56_016125.
Step 2: O-Acetyl-L-serine + Hydrogen sulfide => L-Cysteine. O-Acetyl-L-serine + Hydrogen sulfide <=> L-Cysteine + Acetate (R00897, EC 2.5.1.47). Catalysed by cysteine synthase: cysK (K9V56_005435).

[Reaction sequence 16 (genes listed for only part of it)]
Step 1: Pyruvate => (S)-2-Acetolactate. (S)-2-Acetolactate + CO2 <=> 2 Pyruvate (R00226, EC 2.2.1.6). Catalysed by acetolactate synthase I/II/III large subunit: K9V56_007385, ilvB (K9V56_009675), K9V56_014715; acetolactate synthase I/III small subunit: ilvN (K9V56_007390).
Step 2: (S)-2-Acetolactate <=> 3-Hydroxy-3-methyl-2-oxobutanoic acid (R05071, EC 1.1.1.86). Catalysed by ketol-acid reductoisomerase: ilvC (K9V56_007395).
Step 3: 3-Hydroxy-3-methyl-2-oxobutanoic acid => (R)-2,3-Dihydroxy-3-methylbutanoate. (R)-2,3-Dihydroxy-3-methylbutanoate + NADP+ <=> 3-Hydroxy-3-methyl-2-oxobutanoic acid + NADPH + H+ (R04440, EC 1.1.1.86). Catalysed by ketol-acid reductoisomerase: ilvC.
* Alternative to steps 2-3: (S)-2-Acetolactate => (R)-2,3-Dihydroxy-3-methylbutanoate. (R)-2,3-Dihydroxy-3-methylbutanoate + NADP+ <=> (S)-2-Acetolactate + NADPH + H+ (R04439, EC 1.1.1.86). Catalysed by ketol-acid reductoisomerase: ilvC.
Step 4: (R)-2,3-Dihydroxy-3-methylbutanoate => 3-Methyl-2-oxobutanoic acid. (R)-2,3-Dihydroxy-3-methylbutanoate <=> 3-Methyl-2-oxobutanoic acid + H2O (R04441, EC 4.2.1.9). Catalysed by dihydroxy-acid dehydratase: ilvD (K9V56_009450).
Step 5: 3-Methyl-2-oxobutanoic acid <=> L-Valine. Reaction R01214. No gene is listed for this step.
Step 6: New starting compound: 2-Oxobutanoate => (S)-2-Aceto-2-hydroxybutanoate. Pyruvate + 2-Oxobutanoate <=> (S)-2-Aceto-2-hydroxybutanoate + CO2 (R08648, EC 2.2.1.6). Catalysed by acetolactate synthase I/II/III large subunit: K9V56_007385, ilvB, K9V56_014715; acetolactate synthase I/III small subunit: ilvN.
Step 7: (S)-2-Aceto-2-hydroxybutanoate <=> (R)-3-Hydroxy-3-methyl-2-oxopentanoate (R05069, EC 1.1.1.86). Catalysed by ketol-acid reductoisomerase: ilvC.
Step 8: (R)-3-Hydroxy-3-methyl-2-oxopentanoate => (R)-2,3-Dihydroxy-3-methylpentanoate. (R)-2,3-Dihydroxy-3-methylpentanoate + NADP+ <=> (R)-3-Hydroxy-3-methyl-2-oxopentanoate + NADPH + H+ (R05068, EC 1.1.1.86). Catalysed by ketol-acid reductoisomerase: ilvC.
Step 9: (R)-2,3-Dihydroxy-3-methylpentanoate => (S)-3-Methyl-2-oxopentanoic acid. (R)-2,3-Dihydroxy-3-methylpentanoate <=> (S)-3-Methyl-2-oxopentanoic acid + H2O (R05070, EC 4.2.1.9). Catalysed by dihydroxy-acid dehydratase: ilvD.
Step 10: (S)-3-Methyl-2-oxopentanoic acid <=> L-Isoleucine. Reaction R02199. No gene is listed for this step.

[Reaction sequence 17 (genes listed for only part of it)]
Step 1: L-Aspartate => 4-Phospho-L-aspartate. Reaction R00480 (K9V56_014280), as in step 1 of reaction sequence 1.
Step 2: 4-Phospho-L-aspartate => L-Aspartate 4-semialdehyde. Reaction R02291 (asd), as in step 2 of reaction sequence 1.
Step 3: L-Aspartate 4-semialdehyde => L-Homoserine. Reaction R01773 (K9V56_014880), as in step 3 of reaction sequence 6. Alternatively: Reaction R01775 (K9V56_014880), as in step 3 of reaction sequence 6.
Step 4: L-Homoserine => O-Succinyl-L-homoserine. Succinyl-CoA + L-Homoserine <=> CoA + O-Succinyl-L-homoserine (R01777, EC 2.3.1.46). Catalysed by homoserine O-acetyltransferase/O-succinyltransferase: K9V56_019120.
Step 5: O-Succinyl-L-homoserine => L-Cystathionine. Reaction R03260. No gene is listed for this step.
Step 6: From the product of step 3: L-Homoserine => O-Phospho-L-homoserine. Reaction R01771 (K9V56_007160), as in step 4 of reaction sequence 6.
Step 7: O-Phospho-L-homoserine => L-Cystathionine. Reaction R13363. No gene is listed for this step.
Step 8: L-Cystathionine => L-Homocysteine. L-Cystathionine + H2O <=> L-Homocysteine + Ammonia + Pyruvate (R01286, EC 4.4.1.13). Catalysed by cysteine-S-conjugate beta-lyase: K9V56_014545.
Step 9: L-Homocysteine => L-Methionine. 5-Methyltetrahydrofolate + L-Homocysteine <=> Tetrahydrofolate + L-Methionine (R00946, EC 2.1.1.13). Catalysed by 5-methyltetrahydrofolate--homocysteine methyltransferase: K9V56_002695, metH (K9V56_002705).

[Reaction sequence 18 (genes listed for only part of it)]
Step 1: Pyruvate => (R)-2-Methylmalate. Reaction R07399. No gene is listed for this step.
Step 2: (R)-2-Methylmalate => 2-Methylmaleate. (R)-2-Methylmalate <=> 2-Methylmaleate + H2O (R03896, EC 4.2.1.35). Catalysed by 3-isopropylmalate/(R)-2-methylmalate dehydratase large subunit: leuC (K9V56_010680); 3-isopropylmalate/(R)-2-methylmalate dehydratase small subunit: leuD (K9V56_010685).
Step 3: 2-Methylmaleate => D-erythro-3-Methylmalate. 2-Methylmaleate + H2O <=> D-erythro-3-Methylmalate (R03898, EC 4.2.1.35). Catalysed by 3-isopropylmalate/(R)-2-methylmalate dehydratase large subunit: leuC; 3-isopropylmalate/(R)-2-methylmalate dehydratase small subunit: leuD.
Step 4: D-erythro-3-Methylmalate => 2-Oxobutanoate. 2-Oxobutanoate + CO2 + NADH + H+ <=> D-erythro-3-Methylmalate + NAD+ (R00994, EC 1.1.1.85). Catalysed by 3-isopropylmalate dehydrogenase: leuB (K9V56_010690).

[Reaction sequence 19 (genes listed for only part of it)]
Step 1: D-Ribulose 5-phosphate + Formaldehyde <=> D-arabino-Hex-3-ulose 6-phosphate. Reaction R05338. No gene is listed for this step.
Step 2: D-arabino-Hex-3-ulose 6-phosphate <=> D-Fructose 6-phosphate. Reaction R05339. No gene is listed for this step.
Step 3: D-Fructose 6-phosphate <=> D-Fructose 1,6-bisphosphate. ATP + D-Fructose 6-phosphate <=> ADP + D-Fructose 1,6-bisphosphate (R00756, EC 2.7.1.11). Catalysed by ATP-dependent phosphofructokinase / diphosphate-dependent phosphofructokinase: K9V56_008495, K9V56_012650.
Step 4: D-Fructose 1,6-bisphosphate <=> D-Glyceraldehyde 3-phosphate. D-Fructose 1,6-bisphosphate <=> Glycerone phosphate + D-Glyceraldehyde 3-phosphate (R01068, EC 4.1.2.13). Catalysed by fructose-bisphosphate aldolase, class II: fba (K9V56_020350).

[Further reactions]
* L-Threonine => 2-Oxobutanoate. L-Threonine <=> 2-Oxobutanoate + Ammonia (R00996, EC 4.3.1.19). Catalysed by threonine dehydratase: ilvA (K9V56_004970); L-serine/L-threonine ammonia-lyase: K9V56_019540.
* L-Methionine => S-Adenosyl-L-methionine. Orthophosphate + Diphosphate + S-Adenosyl-L-methionine <=> ATP + L-Methionine + H2O (R00177, EC 2.5.1.6). Catalysed by S-adenosylmethionine synthetase: metK (K9V56_020175).
* L-Arginine => L-Ornithine + Urea. L-Arginine + H2O <=> L-Ornithine + Urea (R00551, EC 3.5.3.1). Catalysed by arginase: rocF (K9V56_015825).
* Prephenate => L-Arogenate. Oxaloacetate + L-Arogenate <=> L-Aspartate + Prephenate (R01731, EC 2.6.1.57). Catalysed by aromatic-amino-acid transaminase: K9V56_001170, K9V56_012505.
* L-Arogenate => L-Phenylalanine. L-Arogenate <=> L-Phenylalanine + H2O + CO2 (R00691, EC 4.2.1.51). Catalysed by chorismate mutase / prephenate dehydratase: pheA.
* D-Ribose 5-phosphate => 5-Phospho-alpha-D-ribose 1-diphosphate. ATP + D-Ribose 5-phosphate <=> AMP + 5-Phospho-alpha-D-ribose 1-diphosphate (R01049, EC 2.7.6.1). Catalysed by ribose-phosphate pyrophosphokinase: K9V56_017080, K9V56_018615.
* 3-Methyl-2-oxobutanoic acid => alpha-Isopropylmalate. alpha-Isopropylmalate + CoA <=> Acetyl-CoA + 3-Methyl-2-oxobutanoic acid + H2O (R01213, EC 2.3.3.13). Catalysed by 2-isopropylmalate synthase: K9V56_007405.
* alpha-Isopropylmalate => (2R,3S)-3-Isopropylmalate. (2R,3S)-3-Isopropylmalate <=> alpha-Isopropylmalate (R10170, EC 4.2.1.33). Catalysed by 3-isopropylmalate/(R)-2-methylmalate dehydratase large subunit: leuC; 3-isopropylmalate/(R)-2-methylmalate dehydratase small subunit: leuD.
* (2R,3S)-3-Isopropylmalate => 4-Methyl-2-oxopentanoate. (2R,3S)-3-Isopropylmalate + NAD+ <=> 4-Methyl-2-oxopentanoate + CO2 + NADH + H+ (R10052, EC 1.1.1.85). Catalysed by 3-isopropylmalate dehydrogenase: leuB.
* L-Aspartate => L-Asparagine. ATP + L-Aspartate + L-Glutamine + H2O <=> AMP + Diphosphate + L-Asparagine + L-Glutamate (R00578, EC 6.3.5.4). Catalysed by asparagine synthase (glutamine-hydrolysing): K9V56_012825, K9V56_012860, asnB (K9V56_012890), asnB (K9V56_020810).
* L-Glutamate => L-Glutamine. ATP + L-Glutamate + Ammonia <=> ADP + Orthophosphate + L-Glutamine (R00253, EC 6.3.1.2). Catalysed by glutamine synthetase: K9V56_012720.
* L-Glutamine => L-Glutamate. 2 L-Glutamate + NADP+ <=> L-Glutamine + 2-Oxoglutarate + NADPH + H+ (R00114, EC 1.4.1.13). Catalysed by glutamate synthase (NADPH) large chain: K9V56_005080; glutamate synthase (NADPH) small chain: K9V56_005085.
* L-Threonine <=> Glycine. L-Threonine <=> Glycine + Acetaldehyde (R00751, EC 4.1.2.48). Catalysed by threonine aldolase: ltaE (K9V56_003580).
* Glycine <=> L-Serine. 5,10-Methylenetetrahydrofolate + Glycine + H2O <=> Tetrahydrofolate + L-Serine (R00945, EC 2.1.2.1). Catalysed by glycine hydroxymethyltransferase: glyA (K9V56_011050).
* L-Serine => Pyruvate. L-Serine <=> Pyruvate + Ammonia (R00220, EC 4.3.1.17, 4.3.1.19). Catalysed by L-serine dehydratase: K9V56_012210; threonine dehydratase: ilvA; L-serine/L-threonine ammonia-lyase: K9V56_019540.
* L-Ornithine => L-Proline. L-Ornithine <=> L-Proline + Ammonia (R00671, EC 4.3.1.12). Catalysed by ornithine cyclodeaminase: K9V56_006065.
* 2-Oxoglutarate <=> L-Glutamate. L-Alanine + 2-Oxoglutarate <=> Pyruvate + L-Glutamate (R00258, EC 2.6.1.2). Catalysed by alanine-synthesizing transaminase: K9V56_014885.
* (S)-1-Pyrroline-5-carboxylate => L-Proline. L-Proline + NAD+ <=> (S)-1-Pyrroline-5-carboxylate + NADH + H+ (R01248, EC 1.5.1.2). Catalysed by pyrroline-5-carboxylate reductase: proC.
* O-Phospho-L-serine => L-Cysteine. O-Phospho-L-serine + Hydrogen sulfide <=> L-Cysteine + Orthophosphate (R07274, EC 2.5.1.47). Catalysed by cysteine synthase: cysK.
* O-Acetyl-L-serine => S-Sulfo-L-cysteine. O-Acetyl-L-serine + Thiosulfate <=> S-Sulfo-L-cysteine + Acetate (R03132, EC 2.5.1.144). Catalysed by S-sulfo-L-cysteine synthase (O-acetyl-L-serine-dependent): cysM (K9V56_009940).
* L-Histidinol => L-Histidine. L-Histidinol + 2 NAD+ + H2O <=> L-Histidine + 2 NADH + 2 H+ (R01158, EC 1.1.1.23). Catalysed by histidinol dehydrogenase: hisD.

The pathway described above: Biosynthesis of amino acids - Kinneretia aquatilis
KEGG pathway paqa01230
Class: Pathway map

[Modules complete in this genome]
* Serine biosynthesis, glycerate-3P => serine (M00020)
* Cysteine biosynthesis, serine => cysteine (M00021)
* Shikimate pathway, phosphoenolpyruvate + erythrose-4P => chorismate (M00022)
* Tryptophan biosynthesis, chorismate => tryptophan (M00023)
* Phenylalanine biosynthesis, chorismate => phenylpyruvate => phenylalanine (M00024)
* Tyrosine biosynthesis, chorismate => HPP => tyrosine (M00025)
* Histidine biosynthesis, PRPP => histidine (M00026)
* Ornithine biosynthesis, glutamate => ornithine (M00028)
* Citrate cycle, first carbon oxidation, oxaloacetate => 2-oxoglutarate (M00010)
* Glycolysis, core module involving three-carbon compounds (M00002)
* PRPP biosynthesis, ribose-5P => PRPP (M00005)
* Pentose phosphate pathway, non-oxidative phase, fructose-6P => ribose-5P (M00007)
* Proline biosynthesis, glutamate => proline (M00015)
* Lysine biosynthesis, succinyl-DAP pathway, aspartate => lysine (M00016)
* Threonine biosynthesis, aspartate => homoserine => threonine (M00018)
* Leucine biosynthesis, 2-oxoisovalerate => 2-oxoisocaproate (M00432)
* Arginine biosynthesis, ornithine => arginine (M00844)
